Path2Models BMID000000140892: Sulfur metabolism
Organism: Streptococcus pneumoniae (strain 70585)
5 reactions and 7 genes.
The model assigns no subsystems; reactions are grouped by the KEGG pathway of their KEGG reaction, so a group may be only a fragment of its pathway. Arrows are two-way because the pipeline did not curate directions.

- acetate + L-cysteine zwitterion ⇌ O-acetyl-L-serine zwitterion + hydrogen sulfide in the intracellular. O3-acetyl-L-serine:hydrogen-sulfide 2-amino-2-carboxyethyltransferase (EC 2.5.1.47, 2.5.1.49, 2.5.1.65, 4.2.99.8), encoded by SP70585_2337 or MetaCyc_GH4U_2290_MONOMER.
- CoA + O-acetyl-L-serine zwitterion ⇌ acetyl-CoA(4-) + L-serine in the intracellular. acetyl-CoA:L-serine O-acetyltransferase (EC 2.3.1.30), encoded by SP70585_0653 or MetaCyc_GH4U_639_MONOMER.
- O-succinyl-L-homoserinate(1-) + hydrogen sulfide ⇌ homocysteine zwitterion + succinate(2-) in the intracellular. O4-succinyl-L-homoserine:hydrogen sulfide S-(3-amino-3-carboxypropyl)transferase (EC 2.5.1.-, 2.5.1.48, 4.2.99.9), encoded by SP70585_1564.
- CoA + O-succinyl-L-homoserinate(1-) ⇌ L-homoserine zwitterion + succinyl-CoA(5-) in the intracellular. Succinyl-CoA:L-homoserine O-succinyltransferase (EC 2.3.1.46), encoded by SP70585_1617.
- H(+) + hydrogen cyanide + trioxidosulfanidosulfate(1-) ⇌ H(+) + isothiocyanic acid + HSO(3)(-) in the intracellular. thiosulfate:cyanide sulfurtranserase (EC 2.8.1.1), encoded by MetaCyc_GH4U_723_MONOMER.

Genes: SP70585_1564, SP70585_2337, MetaCyc_GH4U_2290_MONOMER, SP70585_0653, MetaCyc_GH4U_639_MONOMER, SP70585_1617, MetaCyc_GH4U_723_MONOMER